Others in Escherichia coli MS 45 1
Subsystem of AGORA2 Escherichia coli MS 45 1, a genome-scale metabolic model of Escherichia coli MS 45 1, version 2.01. It holds 6 reactions and 8 genes.

- L-Carnitinyl-CoA <=> crotonobetainyl-CoA + H2O in the cytosol. Carnityl-CoA dehydratse (EC 4.2.1.149), encoded by WP_000004399.1 or HMPREF9531_RS13080.
- 2,3-Dihydroxybenzoate + ATP + H+ => (2,3-Dihydroxybenzoyl)adenylate + Diphosphate in the cytosol. 2,3-dihydroxybenzoate adenylate synthase (EC 2.7.7.58), encoded by HMPREF9531_RS04730.
- L-Arginyl-Protein + H2O + H+ <=> Ammonium + Protein L-citrulline in the cytosol. Protein arginine iminohydrolase, encoded by HMPREF9531_RS06920.
- NADP+ + Protein dithiol <=> H+ + NADPH + Protein disulfide in the cytosol. NADPH protein-disulfide oxidoreductase, encoded by HMPREF9531_RS18960.
- ATP + Dephospho-CoA + H+ <=> Adenine + 2-(5-triphosphoribosyl)-3-dephospho-CoA in the cytosol. triphosphoribosyl-dephospho-CoA synthase, encoded by WP_001295473.1 or HMPREF9531_RS12275.
- H2O + Peptide-L-methionine + Oxidized thioredoxin <=> Peptide-L-methionine (R)-S-oxide + Reduced thioredoxin in the cytosol. Peptide-methionine thioredoxin-disulfide S-oxidoreductase, encoded by HMPREF9531_RS0124795.